AGORA2 Bacteroides vulgatus ERR2221259, a genome-scale metabolic model of Bacteroides vulgatus ERR2221259: subsystems with one or two reactions

Aminobenzoate degradation
1. 4-Nitrophenyl phosphate phosphohydrolase (4NTPPH2), EC 3.1.3.1, 3.1.3.2, 3.1.3.41
   4-nitrophenyl phosphate(2-) + H2O => H+ + phosphate + 4-Hydroxynitrobenzene, p-Nitrophenol  (cytosol)
   Genes: ERR2221259.contigs.RAST.CDS.1808 or ERR2221259.contigs.RAST.CDS.2509
2. Acylamide aminohydrolase (BZAMAH), EC 3.5.1.4
   Benzamide + H2O => benzoate + Ammonium  (cytosol)
   Genes: ERR2221259.contigs.RAST.CDS.4377 or ERR2221259.contigs.RAST.CDS.2781

Phosphonate and phosphinate metabolism
1. 2 aminoethylphosphonate pyruvate transaminase (AEPPT), EC 2.6.1.37
   (2-Aminoethyl)phosphonate + Pyruvate => L-alanine + Phosphonoacetaldehyde  (cytosol)
   Genes: ERR2221259.contigs.RAST.CDS.2317

Glutathione metabolism
1. Alanyl Aminopeptidase (Cys-Gly) (AMPTASECG), EC 3.4.11.1, 3.4.11.2, 3.4.11.23, 3.4.13.-, 3.4.13.18
   L-cysteinylglycine + H2O => L-cysteine + Glycine  (cytosol)
   Genes: (ERR2221259.contigs.RAST.CDS.743 or ERR2221259.contigs.RAST.CDS.3290) or ERR2221259.contigs.RAST.CDS.1259 or (ERR2221259.contigs.RAST.CDS.236 or ERR2221259.contigs.RAST.CDS.1975) or ERR2221259.contigs.RAST.CDS.2361 or ERR2221259.contigs.RAST.CDS.2361
2. glutathione disulfide reductase (GTHRD), EC 1.8.1.7
   2 Reduced glutathione + NADP+ <=> Oxidized glutathione + H+ + NADPH  (cytosol)

Beta-alanine metabolism
1. Aspartate 1-Decarboxylase (ASP1DC), EC 4.1.1.11, 4.1.1.15
   L-aspartate + H+ => beta-alanine + CO2  (cytosol)
   Genes: ERR2221259.contigs.RAST.CDS.3373

Butanoate metabolism
1. Butyrate kinase, reversible (BUTKr), EC 2.7.2.7
   ATP + Butyrate <=> ADP + Butanoyl phosphate  (cytosol)
   Genes: ERR2221259.contigs.RAST.CDS.1336

Transport, extracellular
1. Benzamide diffusion extracellular to periplasm (BZAMtex)
   Benzamide [extracellular space] <=> Benzamide [periplasm]

Benzoate degradation
1. 4-carboxymuconolactone decarboxylase (CMLDC), EC 4.1.1.44
   2-Carboxy-2,5-dihydro-5-oxofuran-2-acetate + H+ => 5-Oxo-4,5-dihydrofuran-2-acetate + CO2  (cytosol)
   Genes: ERR2221259.contigs.RAST.CDS.1425

Others
1. NG,NG-Dimethyl-L-arginine dimethylamidohydrolase (DMLARGAH), EC 3.5.3.18
   NG,NG-Dimethyl-L-arginine + H2O <=> L-citrulline + Dimethylamine  (cytosol)
   Genes: ERR2221259.contigs.RAST.CDS.4318
2. NADPH protein-disulfide oxidoreductase (PRODTHLOX)
   NADP+ + Protein dithiol <=> H+ + NADPH + Protein disulfide  (cytosol)
   Genes: ERR2221259.contigs.RAST.CDS.1449

Nucleotide sugar metabolism
1. Glucose-1-Phosphate Thymidylyltransferase (G1PTT), EC 2.7.7.24
   dTTP + D-Glucose 1-phosphate + H+ => dTDP-glucose(2-) + Diphosphate  (cytosol)
   Genes: ERR2221259.contigs.RAST.CDS.3931 or ERR2221259.contigs.RAST.CDS.3394
2. DTDPglucose 4, 6-Dehydratase (TDPGDH), EC 4.2.1.46
   dTDP-glucose(2-) => dTDP-4-dehydro-6-deoxy-alpha-D-glucose(2-) + H2O  (cytosol)
   Genes: ERR2221259.contigs.RAST.CDS.3397 or ERR2221259.contigs.RAST.CDS.71 or ERR2221259.contigs.RAST.CDS.3038 or ERR2221259.contigs.RAST.CDS.2602 or ERR2221259.contigs.RAST.CDS.2594

tRNA Charging
1. glutamyl-tRNA reductase (GLUTRR), EC 1.2.1.70
   L-Glutamyl-tRNA(Glu) + H+ + NADPH => L-Glutamate 1-semialdehyde + NADP+ + tRNA (Glu)  (cytosol)
2. Glutamyl-tRNA synthetase (GLUTRS), EC 6.1.1.17
   ATP + L-glutamate + tRNA (Glu) => AMP + L-Glutamyl-tRNA(Glu) + Diphosphate  (cytosol)
   Genes: ERR2221259.contigs.RAST.CDS.1789

Tetrahydrobiopterin metabolism
1. GTP Cyclohydrolase I (GTPCI), EC 3.5.4.16
   GTP + H2O => 7,8-dihydroneopterin 3-triphosphate(4-) + Formate + H+  (cytosol)
   Genes: ERR2221259.contigs.RAST.CDS.4223

Miscellaneous
1. Carboxylic Acid Dissociation (H2CO3D), EC 4.2.1.1
   CO2 + H2O <=> H+ + Bicarbonate  (cytosol)
   Genes: ERR2221259.contigs.RAST.CDS.4078

Aminophosphonate metabolism
1. phosphonoacetaldehyde hydrolase (PACTH), EC 3.11.1.1
   H2O + Phosphonoacetaldehyde => Acetaldehyde + phosphate  (cytosol)
   Genes: ERR2221259.contigs.RAST.CDS.2318

Oxidative phosphorylation
1. Inorganic Diphosphatase (PPA), EC 3.6.1.1
   H2O + Diphosphate => H+ + 2 phosphate  (cytosol)
2. Inorganic Triphosphatase (PPA2), EC 3.6.1.25
   H2O + triphosphate(5-) => H+ + phosphate + Diphosphate  (cytosol)

Bile acid synthesis
1. RE2112 (RE2112C)
   Cholate + H2O + NADP+ => deoxycholic acid + H+ + NADPH + O2  (cytosol)
2. Xanthosine-5-Phosphate:Ammonia Ligase (AMP-Forming) (r0301), EC 6.3.4.1
   ATP + Ammonium + Xanthosine 5-phosphate => AMP + GMP + 2 H+ + Diphosphate  (cytosol)

Sulfur metabolism
1. Sulfate adenyltransferase (SADT2), EC 2.7.7.4
   ATP + GTP + H2O + sulfate => 5-adenylyl sulfate(2-) + GDP + phosphate + Diphosphate  (cytosol)
   Genes: ERR2221259.contigs.RAST.CDS.455 and ERR2221259.contigs.RAST.CDS.454
2. Thioredoxin reductase (EC 1.8.1.9) (TRDRr)
   H+ + NADPH + Oxidized thioredoxin <=> NADP+ + Reduced thioredoxin  (cytosol)
   Genes: ERR2221259.contigs.RAST.CDS.3712

ROS detoxification
1. Superoxide Dismutase (SPODM), EC 1.15.1.1
   2 H+ + 2 superoxide => Hydrogen peroxide + O2  (cytosol)
   Genes: ERR2221259.contigs.RAST.CDS.1171
2. hydrogen peroxide reductase (thioredoxin) (THIORDXi), EC 1.11.1.7
   Hydrogen peroxide + Reduced thioredoxin => 2 H2O + Oxidized thioredoxin  (cytosol)
   Genes: ERR2221259.contigs.RAST.CDS.1971 or ERR2221259.contigs.RAST.CDS.2785 or ERR2221259.contigs.RAST.CDS.142 or ERR2221259.contigs.RAST.CDS.1325 or ERR2221259.contigs.RAST.CDS.459